Cardiolipin Biosynthesis CL(18:4(6Z,9Z,12Z,15Z)/18:2(9Z,12Z)/20:4(5Z,8Z,11Z,14Z)/20:2(11Z,14Z)) (SMP0219959)

Organism: Homo sapiens
Category: Metabolite Pathway / Metabolic

Description
Cardiolipin (CL) is an important component of the inner mitochondrial membrane where it constitutes about 20% of the total lipid composition. It is essential for the optimal function of numerous enzymes that are involved in mitochondrial energy metabolism (Wikipedia). Cardiolipin biosynthesis occurs mainly in the mitochondria, but there also exists an alternative synthesis route for CDP-diacylglycerol that takes place in the endoplasmic reticulum. This second route may supplement this pathway. All membrane-localized enzymes are coloured dark green in the image. First, dihydroxyacetone phosphate (or glycerone phosphate) from glycolysis is used by the cytosolic enzyme glycerol-3-phosphate dehydrogenase [NAD(+)] to synthesize sn-glycerol 3-phosphate. Second, the mitochondrial outer membrane enzyme glycerol-3-phosphate acyltransferase esterifies an acyl-group to the sn-1 position of sn-glycerol 3-phosphate to form 1-acyl-sn-glycerol 3-phosphate (lysophosphatidic acid or LPA). Third, the enzyme 1-acyl-sn-glycerol-3-phosphate acyltransferase converts LPA into phosphatidic acid (PA or 1,2-diacyl-sn-glycerol 3-phosphate) by esterifying an acyl-group to the sn-2 position of the glycerol backbone. PA is then transferred to the inner mitochondrial membrane to continue cardiolipin synthesis. Fourth, magnesium-dependent phosphatidate cytidylyltransferase catalyzes the conversion of PA into CDP-diacylglycerol. Fifth, CDP-diacylglycerol--glycerol-3-phosphate 3-phosphatidyltransferase synthesizes phosphatidylglycerophosphate (PGP). Sixth, phosphatidylglycerophosphatase and protein-tyrosine phosphatase dephosphorylates PGP to form phosphatidylglycerol (PG). Last, cardiolipin synthase catalyzes the synthesis of cardiolipin by transferring a phosphatidyl group from a second CDP-diacylglycerol to PG. It requires a divalent metal cation cofactor.

Proteins
Glycerol-3-phosphate dehydrogenase [NAD(+)], cytoplasmic (GPD1, P21695); 1-Acyl-sn-glycerol-3-phosphate acyltransferase epsilon (AGPAT5, Q9NUQ2); Phosphatidate cytidylyltransferase 2 (CDS2, O95674); CDP-diacylglycerol--glycerol-3-phosphate 3-phosphatidyltransferase, mitochondrial (PGS1, Q32NB8); Phosphatidylglycerophosphatase and protein-tyrosine phosphatase 1 (PTPMT1, Q8WUK0); Cardiolipin synthase (CRLS1, Q9UJA2); Glycerol-3-phosphate acyltransferase

Genes in the diagram
GPAM

Metabolites
CDP-DG(20:4(5Z,8Z,11Z,14Z)/20:2(11Z,14Z)); Coenzyme A; Cytidine monophosphate; Cytidine triphosphate; Dihydroxyacetone phosphate; Glycerol 3-phosphate; Hydrogen Ion; Linoleoyl-CoA; LysoPA(18:4(6Z,9Z,12Z,15Z)/0:0); NAD; NADH; PA(18:4(6Z,9Z,12Z,15Z)/18:2(9Z,12Z)); PG(16:0/16:0); Phosphate; Pyrophosphate; Stearidonoyl-CoA; Water

Reactions among these elements
1. Dihydroxyacetone phosphate + NADH => Glycerol 3-phosphate + NAD; catalysed by Glycerol-3-phosphate dehydrogenase [NAD(+)], cytoplasmic (GPD1)
2. Stearidonoyl-CoA + Glycerol 3-phosphate => Coenzyme A + LysoPA(18:4(6Z,9Z,12Z,15Z)/0:0); catalysed by Glycerol-3-phosphate acyltransferase (GPAM)

References
PMID 16678169, PMID 21173190, PMID 22409430, PMID 16460752, PMID 24549054, PMID 7772607, PMID 14702039, PMID 17974005